Glutamate metabolism in Morganella morganii
Subsystem of Morganella_morganii_subsp_morganii_KT (opencobra/cobratoolbox), a genome-scale metabolic model of Morganella morganii. It holds 9 reactions and 15 genes.

1. glutamate racemase (GLUR), EC 5.1.1.3
   D-Glutamate <=> L-glutamate(1-)  (cytosol)
   Genes: 1124991.3.peg.2884

2. glutamine synthetase (GLNS), EC 6.3.1.2
   Ammonium + L-glutamate(1-) + ATP => proton + hydrogenphosphate + ADP + L-glutamine  (cytosol)
   Genes: 1124991.3.peg.1609

3. glutaminase (GLUN), EC 1.4.1.13, 1.4.7.1, 3.5.1.2
   Water + L-glutamine => Ammonium + L-glutamate(1-)  (cytosol)
   Genes: 1124991.3.peg.1733 or 1124991.3.peg.2714 or 1124991.3.peg.421

4. Glutamate Decarboxylase (GLUDC), EC 4.1.1.15
   proton + L-glutamate(1-) => carbon dioxide + 4-Aminobutanoate  (cytosol)
   Genes: g.24411.CDS.1692 or g.24411.CDS.1768

5. glutamate dehydrogenase (NADP) (GLUDy), EC 1.4.1.13, 1.4.1.3, 1.4.1.4
   Water + Nicotinamide adenine dinucleotide phosphate + L-glutamate(1-) <=> proton + Ammonium + Nicotinamide adenine dinucleotide phosphate - reduced + 2-Oxoglutarate  (cytosol)
   Genes: 1124991.3.peg.3524

6. L-Glutamate:NADP+ oxidoreductase (transaminating) (GLUOX)
   Nicotinamide adenine dinucleotide phosphate + 2 L-glutamate(1-) <=> proton + Nicotinamide adenine dinucleotide phosphate - reduced + 2-Oxoglutarate + L-glutamine  (cytosol)
   Genes: g.24411.CDS.1504 and (g.24411.CDS.1718 or g.24411.CDS.2316)

7. glutamate synthase (NADPH) (GLUSy), EC 1.4.1.13
   proton + Nicotinamide adenine dinucleotide phosphate - reduced + 2-Oxoglutarate + L-glutamine => Nicotinamide adenine dinucleotide phosphate + 2 L-glutamate(1-)  (cytosol)
   Genes: 1124991.3.peg.1397 or 1124991.3.peg.1398 or 1124991.3.peg.2614

8. 1-pyrroline-5-carboxylate dehydrogenase (P5CD), EC 1.2.1.88, 1.5.1.12
   2 Water + Nicotinamide adenine dinucleotide + 1-Pyrroline-5-carboxylate => proton + Nicotinamide adenine dinucleotide - reduced + L-glutamate(1-)  (cytosol)
   Genes: g.24411.CDS.1502

9. 1-pyrroline-5-carboxylate dehydrogenase (PUTA3), EC 1.2.1.88, 1.5.1.12
   Water + Nicotinamide adenine dinucleotide + L-Glutamate 5-semialdehyde => 2 proton + Nicotinamide adenine dinucleotide - reduced + L-glutamate(1-)  (cytosol)
   Genes: g.24411.CDS.1502